agita_genomic (mishakula-group/Dechloromonas_agitata_GSM): 4-nitrotoluene degradation I
Organism: an organism or community that the file does not name
5 reactions and 3 genes.

reaction | equation | compartment | EC | gene rule | PMID
BZDH: Benzaldehyde:NAD+ oxidoreductase | H2O-c0 + NAD-c0 + Benzaldehyde-c0 ⇌ 2 H+-c0 + NADH-c0 + Benzoate-c0 | cytosol | 1.2.1.29 | NZ_KI912532_1_1338042_1336603 or NZ_KI912532_1_1972421_1970919 | -
r0558: Gentisate aldehyde:NAD+ oxidoreductase | H2O-c0 + NAD-c0 + Gentisate aldehyde-c0 ⇌ 2 H+-c0 + NADH-c0 + Gentisate-c0 | cytosol | 1.2.1.29 | NZ_KI912532_1_1338042_1336603 or NZ_KI912532_1_1972421_1970919 | -
4HALDD: 4-Hydroxyphenylacetaldehyde:NAD+ oxidoreductase | H2O-c0 + NAD-c0 + 4-Hydroxyphenylacetaldehyde-c0 ⇌ 2 H+-c0 + NADH-c0 + 4-Hydroxyphenylacetate-c0 | cytosol | 1.2.1.29 | NZ_KI912532_1_1338042_1336594 or NZ_KI912532_1_1972421_1970919 | -
34DHALDD: 3,4-Dihydroxyphenylacetaldehyde:NAD+ oxidoreductase | H2O-c0 + NAD-c0 + Protocatechuatealdehyde-c0 ⇌ 2 H+-c0 + NADH-c0 + Homoprotocatechuate-c0 | cytosol | 1.2.1.29 | NZ_KI912532_1_1338042_1336603 or NZ_KI912532_1_1972421_1970919 | -
rxn03550_c0: p-cumic aldehyde:NAD+ oxidoreductase | H2O-c0 + NAD-c0 + Cuminaldehyde ⇌ 2 H+-c0 + NADH-c0 + p-Cumate | cytosol | 1.2.1.29 | NZ_KI912532_1_1338042_1336603 or NZ_KI912532_1_1972421_1970919 | -